Peptidoglycan biosynthesis in Mobiluncus mulieris ATCC 35239
Subsystem of 871571.3 (emmamglass/ProbioticsAndWomensHealth), a genome-scale metabolic model of Mobiluncus mulieris ATCC 35239. It holds 8 reactions and 9 genes.
The model file names no subsystems; reactions are grouped by the subsystem or pathway that their identifiers have in BiGG, VMH, KEGG or MetaCyc, so a group may be only a fragment of its pathway.
The model names genes by KEGG entries, such as asla:NCTC11923_00746. These are probably homologs, not this organism's own genes.

1. Undecaprenyl-diphosphate phosphohydrolase (rxn03901_c), EC 3.6.1.27
   Bactoprenyl diphosphate + H2O -> Undecaprenylphosphate + Phosphate + 2 H+  (cytosol)
   Genes: asla:NCTC11923_00746 or psed:DM292_00360 or mcu:HMPREF0573_10475

2. Udpmurac(Oyl-L-Ala-D-Gamma-Glu-L-Lys-D-Ala-D-Ala):Undecaprenyl-Phosphate Phospho-N-Acetylmuramoyl-Pentapeptide-Transferase (rxn03903_c), EC 2.7.8.13
   UDPMurAc(oyl-L-Ala-D-gamma-Glu-L-Lys-D-Ala-D-Ala) + Undecaprenylphosphate <-> MurAc(oyl-L-Ala-D-gamma-Glu-L-Lys-D-Ala-D-Ala)-diphospho- undecaprenol + UMP  (cytosol)
   Genes: mcu:HMPREF0573_11579

3. Udp-N-Acetylmuramoyl-L-Alanyl-Gamma-D-Glutamyl-Meso-2,6-Diaminopimeloyl-D-Alanyl-D-Alanine:Undecaprenyl-Phosphate Phospho-N-Acetylmuramoyl-Pentapeptide-Transferase (rxn03904_c), EC 2.7.8.13
   Undecaprenylphosphate + UDP-N-acetylmuramoyl-L-alanyl-D-glutamyl-6-carboxy-L-lysyl-D-alanyl- D-alanine <-> UMP + Undecaprenyl-diphospho-N-acetylmuramoyl-L-alanyl-D-glutamyl-meso-2-6-diaminopimeloyl-D-alanyl-D-alanine  (cytosol)
   Genes: mcu:HMPREF0573_11579

4. Udp-N-Acetyl-D-Glucosamine:Undecaprenyl-Diphospho-N-Acetylmuramoyl-L-Alanyl-Gamma-D-Glutamyl-Meso-2,6-Diaminopimeloyl-D-Alanyl-D-Alanine 4-Beta-N-Acetylglucosaminlytransferase (rxn03408_c), EC 2.4.1.227
   Undecaprenyl-diphospho-N-acetylmuramoyl-L-alanyl-D-glutamyl-meso-2-6-diaminopimeloyl-D-alanyl-D-alanine + UDP-N-acetylglucosamine <-> Undecaprenyl-diphospho-N-acetylmuramoyl--N-acetylglucosamine-L-ala-D-glu-meso-2-6-diaminopimeloyl-D-ala-D-ala + UDP  (cytosol)
   Genes: mcu:HMPREF0573_11582 or lxy:O159_16300

5. Udp-N-Acetyl-D-Glucosamine:N-Acetyl-Alpha-D-Muramyl(Oyl-L-Ala-Gamma-D-Glu-L-Lys-D-Ala-D-Ala)-Diphosphoundecaprenol 4-Beta-N-Acetylglucosaminlytransferase (rxn03933_c), EC 2.4.1.227
   MurAc(oyl-L-Ala-D-gamma-Glu-L-Lys-D-Ala-D-Ala)-diphospho- undecaprenol + UDP-N-acetylglucosamine <-> Undecaprenyl-diphospho-N-acetylmuramoyl-(N-acetylglucosamine)-L-alanyl-gamma-D-glutamyl-L-lysyl-D-alanyl-D-alanine + UDP  (cytosol)
   Genes: mcu:HMPREF0573_11582 or lxy:O159_16300

6. Udp-N-Acetylmuramoyl-L-Alanyl-D-Glutamyl-L-Lysine:Alanyl-D-Alanine Ligase (Adp-Forming) (rxn03140_c), EC 6.3.2.10
   UDP-N-acetylmuramoyl-L-alanyl-D-glutamyl-L-lysine + ATP + Ala-Ala <-> UDP-N-acetylmuramoyl-L-alanyl-D-glutamyl-L-lysyl-D-alanyl-D-alanine + ADP + Phosphate + H+  (cytosol)
   Genes: net:Neut_0908 or hmo:HM1_1592 or mcu:HMPREF0573_11578

7. UDP-N-acetylmuramoyl-L-alanyl-D-glutamate:L-lysine ligase (rxn02010_c), EC 6.3.2.7
   ATP + L-Lysine + UDP-N-acetylmuramoyl-L-alanyl-D-glutamate -> UDP-N-acetylmuramoyl-L-alanyl-gamma-D-glutamyl-L-lysine + ADP + Phosphate + H+  (cytosol)

8. UDP-N-acetylmuramoyl-L-alanyl-D-glutamyl-L-lysine:alanyl-D-alanine (rxn03141_c), EC 6.3.2.10
   ATP + Ala-Ala + UDP-N-acetylmuramoyl-L-alanyl-gamma-D-glutamyl-L-lysine -> UDPMurAc(oyl-L-Ala-D-gamma-Glu-L-Lys-D-Ala-D-Ala) + ADP + Phosphate + H+  (cytosol)

Genes: asla:NCTC11923_00746, psed:DM292_00360, mcu:HMPREF0573_10475, mcu:HMPREF0573_11582, lxy:O159_16300, net:Neut_0908, hmo:HM1_1592, mcu:HMPREF0573_11578, mcu:HMPREF0573_11579